fatty acid beta-oxidation V (unsaturated, odd number, di-isomerase-dependent) in an organism or community that the file does not name
Subsystem of metaCycRxns (SysBioChalmers/RAVEN), a genome-scale metabolic model of an organism or community that the file does not name. It holds 5 reactions.

1. RXN-12518, EC 1.3.3.6
   O2 + a (5Z)-alkan-5-enoyl-CoA -> H2O2 + a (2E,5Z)-alka-2,5-dienoyl-CoA

2. RXN-12519, EC 5.3.3.8
   a (2E,5Z)-alka-2,5-dienoyl-CoA <-> 3-trans,5-cis-dienoyl-CoA(4-)

3. RXN-12520, EC 5.3.3.21
   3-trans,5-cis-dienoyl-CoA(4-) -> TETRADEHYDROACYL-COA

4. RXN-12521, EC 1.3.1.34
   NADPH + TETRADEHYDROACYL-COA -> NADP + Trans-3-enoyl-CoAs

5. RXN-7836, EC 5.3.3.8
   Trans-3-enoyl-CoAs <-> trans-2,3-dehydroacyl-CoA